One subsystem of Hyphomicrobium-nitrativorans (paromita98/RECONSTRUCTION-OF-GENOME-SCALE-METABOLIC-MODEL), a genome-scale metabolic model of Hyphomicrobium nitrativorans: 7 reactions and 5 genes.

1. L-Cysteine hydrogen-sulfide-lyase (deaminating; pyruvate-forming), EC 4.4.1.13, 4.4.1.6, 4.4.1.8
   H2O + L-Cysteine => Pyruvate + H+ + NH3 + H2S  (cytosol)
   Genes: NC_022997_1_1710627_1709488 or NC_022997_1_2650737_2651879 or NC_022997_1_3012659_3011397 or NC_022997_1_465481_464360

2. L-Cystine L-Cysteine-lyase (deaminating), EC 4.4.1.13, 4.4.1.6, 4.4.1.8
   H2O + L-Cystine <=> Pyruvate + NH3 + Thiocysteine  (cytosol)
   Genes: NC_022997_1_1710627_1709488 or NC_022997_1_2650737_2651879 or NC_022997_1_3012659_3011397 or NC_022997_1_465481_464360

3. Cystathionine L-homocysteine-lyase (deaminating), EC 4.4.1.13, 4.4.1.6, 4.4.1.8
   H2O + Cystathionine => Pyruvate + NH3 + Homocysteine  (cytosol)
   Genes: NC_022997_1_2650689_2651870

4. Selenocystathionine L-homocysteine-lyase (deaminating), EC 4.4.1.13, 4.4.1.6, 4.4.1.8
   H2O + Selenocystathionine => Pyruvate + NH3 + Selenohomocysteine  (cytosol)
   Genes: NC_022997_1_2650689_2651870

5. S-Alkyl-L-cysteine alkylthiol-lyase (deaminating), EC 4.4.1.13, 4.4.1.6, 4.4.1.8
   H+ + H2O + S-Alkyl-L-cysteine => Pyruvate + NH3 + Alkyl thiol  (cytosol)
   Genes: NC_022997_1_2650689_2651870

6. RS-CH2-CH(NH3+)COO- thiol-lyase (deaminating), EC 4.4.1.13, 4.4.1.6, 4.4.1.8
   H+ + H2O + S-Aryl-L-cysteine => Pyruvate + NH3 + RSH  (cytosol)
   Genes: NC_022997_1_2650689_2651870

7. L-cystathionine L-homocysteine-lyase (deaminating; pyruvate-forming), EC 4.4.1.13, 4.4.1.6, 4.4.1.8
   H2O + (2R)-2-azaniumyl-4-{[(2R)-2-azaniumyl-2-carboxylatoethyl]sulfanyl}butanoate => Pyruvate + NH3 + Homocysteine  (cytosol)
   Genes: NC_022997_1_2650689_2651870

Subsystem: glucosinolate biosynthesis from dihomomethionine